Cardiolipin Biosynthesis CL(i-12:0/i-18:0/i-24:0/i-20:0) (SMP0053320, PW054228)

Organism: Homo sapiens
Category: Disease

Description:
Cardiolipin (CL) is an important component of the inner mitochondrial membrane where it constitutes about 20% of the total lipid composition. It is essential for the optimal function of numerous enzymes that are involved in mitochondrial energy metabolism. (Wikipedia) Cardiolipin biosynthesis occurs mainly in the mitochondria, but there also exists an alternative synthesis route for CDP-diacylglycerol that takes place in the endoplasmic reticulum. This second route may supplement this pathway. All membrane-localized enzymes are coloured dark green in the image. First, dihydroxyacetone phosphate (or glycerone phosphate) from glycolysis is used by the cytosolic enzyme glycerol-3-phosphate dehydrogenase [NAD(+)] to synthesize sn-glycerol 3-phosphate. Second, the mitochondrial outer membrane enzyme glycerol-3-phosphate acyltransferase esterifies an acyl-group to the sn-1 position of sn-glycerol 3-phosphate to form 1-acyl-sn-glycerol 3-phosphate (lysophosphatidic acid or LPA). Third, the enzyme 1-acyl-sn-glycerol-3-phosphate acyltransferase converts LPA into phosphatidic acid (PA or 1,2-diacyl-sn-glycerol 3-phosphate) by esterifying an acyl-group to the sn-2 position of the glycerol backbone. PA is then transferred to the inner mitochondrial membrane to continue cardiolipin synthesis. Fourth, magnesium-dependent phosphatidate cytidylyltransferase catalyzes the conversion of PA into CDP-diacylglycerol. Fifth, CDP-diacylglycerol--glycerol-3-phosphate 3-phosphatidyltransferase synthesizes phosphatidylglycerophosphate (PGP). Sixth, phosphatidylglycerophosphatase and protein-tyrosine phosphatase dephosphorylates PGP to form phosphatidylglycerol (PG). Last, cardiolipin synthase catalyzes the synthesis of cardiolipin by transferring a phosphatidyl group from a second CDP-diacylglycerol to PG. It requires a divalent metal cation cofactor. Newly synthesized cardiolipins undergo remodeling, a process carried out by the enzyme tafazzin. A mutated tafazzin gene disrupts this post-synthetic remodeling and causes Barth syndrome (BTHS), an X-linked human disease (PMID: 16973164). BTHS patients seem to lack acyl specificity and consequently, many potential cardiolipin species can exist (PMID: 16226238).

Reactions and transport:
1. NADH + Dihydroxyacetone phosphate + Hydrogen Ion => NAD + Glycerol 3-phosphate; catalysed by Glycerol-3-phosphate dehydrogenase [NAD(+)], cytoplasmic (GPD1)
2. Isododecanoyl-CoA + Glycerol 3-phosphate => Coenzyme A + LPA(i-12:0/0:0); catalysed by Glycerol-3-phosphate acyltransferase 1, mitochondrial (GPAM)
3. LPA(i-12:0/0:0) + Isooctadecanoyl-CoA => Coenzyme A + PA(i-12:0/i-18:0); catalysed by 1-acyl-sn-glycerol-3-phosphate acyltransferase epsilon (AGPAT5)
4. Cytidine triphosphate + PA(i-12:0/i-18:0) => CDP-DG(i-12:0/i-18:0) + Pyrophosphate; catalysed by Phosphatidate cytidylyltransferase 2 (CDS2); EC 2.7.7.41
5. CDP-DG(i-12:0/i-18:0) + Glycerol 3-phosphate => Cytidine monophosphate + PGP(i-12:0/i-18:0); catalysed by CDP-diacylglycerol--glycerol-3-phosphate 3-phosphatidyltransferase, mitochondrial (PGS1); EC 2.7.8.5
6. Water + PGP(i-12:0/i-18:0) => PG(i-12:0/i-18:0) + Phosphate; catalysed by Phosphatidylglycerophosphatase and protein-tyrosine phosphatase 1 (PTPMT1)
7. CDP-DG(i-24:0/i-20:0) + PG(i-12:0/i-18:0) => Cytidine monophosphate + CL(i-12:0/i-18:0/i-24:0/i-20:0); catalysed by Cardiolipin synthase (CRLS1)

Linked pathways:
Glycolysis via Dihydroxyacetone phosphate

Proteins:
Phosphatidate cytidylyltransferase 2 (CDS2, O95674); Cardiolipin synthase (CRLS1, Q9UJA2); CDP-diacylglycerol--glycerol-3-phosphate 3-phosphatidyltransferase, mitochondrial (PGS1, Q32NB8); Glycerol-3-phosphate acyltransferase 1, mitochondrial (GPAM, Q9HCL2); Glycerol-3-phosphate dehydrogenase [NAD(+)], cytoplasmic (GPD1, P21695); Phosphatidylglycerophosphatase and protein-tyrosine phosphatase 1 (PTPMT1, Q8WUK0); 1-acyl-sn-glycerol-3-phosphate acyltransferase epsilon (AGPAT5, Q9NUQ2)

Metabolites:
CDP-DG(i-12:0/i-18:0); CDP-DG(i-24:0/i-20:0); CL(i-12:0/i-18:0/i-24:0/i-20:0); Coenzyme A; Cytidine monophosphate; Cytidine triphosphate; Dihydroxyacetone phosphate; Glycerol 3-phosphate; Hydrogen Ion; Isododecanoyl-CoA; Isooctadecanoyl-CoA; LPA(i-12:0/0:0); NAD; NADH; PA(i-12:0/i-18:0); PG(i-12:0/i-18:0); PGP(i-12:0/i-18:0); Phosphate; Pyrophosphate; Water

References:
PMID 16678169, PMID 21173190, PMID 22409430, PMID 18238778, PMID 16460752, PMID 24549054, PMID 7772607, PMID 14702039, PMID 17974005